A KEGG organism pathway
Organism: Escherichia coli O45:K1:H7 S88 (ExPEC) (Prokaryotes > Bacteria > Enterobacteria > Escherichia)
The steps and any description are KEGG's general ones. This genome's genes are matched to them by orthology.

[Genes]
* holE (ECS88_1896): DNA polymerase III, theta subunit [K02345; EC 2.7.7.7]
* dnaQ (ECS88_0230): DNA polymerase III epsilon subunit [K02342; EC 2.7.7.7]
* yacC (ECS88_p0103): putative exoribonuclease YacC [K02342; EC 2.7.7.7]
* dnaE (ECS88_0195): DNA polymerase III alpha subunit [K02337; EC 2.7.7.7]
* dnaX (ECS88_0467): DNA polymerase III/DNA elongation factor III, tau and gamma subunits [K02343; EC 2.7.7.7]
* holB (ECS88_1113): DNA polymerase III, delta prime subunit [K02341; EC 2.7.7.7]
* holA (ECS88_0682): DNA polymerase III, delta subunit [K02340; EC 2.7.7.7]
* holD (ECS88_4993): DNA polymerase III, psi subunit [K02344; EC 2.7.7.7]
* holC (ECS88_4846): DNA polymerase III, chi subunit [K02339; EC 2.7.7.7]
* dnaN (ECS88_4124): DNA polymerase III, beta subunit [K02338; EC 2.7.7.7]
* ECS88_2537: Replicative DNA helicase [K02314; EC 5.6.2.3]
* dnaB (ECS88_4529): replicative DNA helicase [K02314; EC 5.6.2.3]
* dnaG (ECS88_3464): DNA primase [K02316; EC 2.7.7.101]
* ssb (ECS88_4548): Single-stranded DNA-binding protein [K03111]
* ssb (ECS88_p0050): Single-stranded DNA-binding protein [K03111]
* rnhA (ECS88_0229): ribonuclease HI, degrades RNA of DNA-RNA hybrids [K03469; EC 3.1.26.4]
* rnhB (ECS88_0194): ribonuclease HII, degrades RNA of DNA-RNA hybrids [K03470; EC 3.1.26.4]
* polA (ECS88_4313): fused DNA polymerase I 5'->3' exonuclease; 3'->5' polymerase; 3'->5' exonuclease [K02335; EC 2.7.7.7]
* ligB (ECS88_4061): DNA ligase, NAD(+)-dependent [K01972; EC 6.5.1.2]
* ligA (ECS88_2601): DNA ligase, NAD(+)-dependent [K01972; EC 6.5.1.2]

The pathway described above: DNA replication - Escherichia coli O45:K1:H7 S88 (ExPEC)
KEGG pathway ecz03030
Class: Genetic Information Processing > Replication and repair
